# Nucleotide metabolism - Bifidobacterium actinocoloniiforme
KEGG pathway bact01232
Organism: Bifidobacterium actinocoloniiforme (Prokaryotes > Bacteria > Actinomycetota > Bifidobacterium)
Derived from the reference map by orthology, which does not show that the pathway is active here.
Class: Pathway map

[Guanine ribonucleotide biosynthesis, IMP => GDP,GTP (module M00050, partly present)]
1. IMP => Xanthosine 5'-phosphate. IMP + NAD+ + H2O <=> Xanthosine 5'-phosphate + NADH + H+ (R01130, EC 1.1.1.205). Catalysed by IMP dehydrogenase: AB656_03825.
2. Xanthosine 5'-phosphate => GMP. ATP + Xanthosine 5'-phosphate + Ammonia <=> AMP + Diphosphate + GMP (R01230, EC 6.3.5.2). Catalysed by GMP synthase (glutamine-hydrolysing): guaA (AB656_01640). Alternatively: ATP + Xanthosine 5'-phosphate + L-Glutamine + H2O <=> AMP + Diphosphate + GMP + L-Glutamate (R01231, EC 6.3.5.2). Catalysed by GMP synthase (glutamine-hydrolysing): guaA.
3. GMP <=> GDP. ATP + GMP <=> ADP + GDP (R00332, EC 2.7.4.8). Catalysed by guanylate kinase: AB656_03555.
4. GDP <=> GTP. Reaction R00330. No gene is listed for this step.

[Deoxyribonucleotide biosynthesis, ADP/GDP/CDP/UDP => dATP/dGTP/dCTP/dUTP (module M00053, partly present)]
1. ADP => dADP. dADP + Thioredoxin disulfide + H2O <=> Thioredoxin + ADP (R02017, EC 1.17.4.1). Catalysed by ribonucleoside-diphosphate reductase alpha chain: AB656_06835; ribonucleoside-diphosphate reductase beta chain: AB656_06840.
2. dADP <=> dATP. Reaction R01137. No gene is listed for this step.
3. New starting compound: GDP => dGDP. dGDP + Thioredoxin disulfide + H2O <=> GDP + Thioredoxin (R02019, EC 1.17.4.1). Catalysed by ribonucleoside-diphosphate reductase alpha chain: AB656_06835; ribonucleoside-diphosphate reductase beta chain: AB656_06840.
4. dGDP <=> dGTP. Reaction R01857. No gene is listed for this step.
5. New starting compound: CDP => dCDP. dCDP + Thioredoxin disulfide + H2O <=> Thioredoxin + CDP (R02024, EC 1.17.4.1). Catalysed by ribonucleoside-diphosphate reductase alpha chain: AB656_06835; ribonucleoside-diphosphate reductase beta chain: AB656_06840.
6. dCDP <=> dCTP. Reaction R02326. No gene is listed for this step.
7. New starting compound: UDP <=> dUDP. dUDP + Thioredoxin disulfide + H2O <=> Thioredoxin + UDP (R02018, EC 1.17.4.1). Catalysed by ribonucleoside-diphosphate reductase alpha chain: AB656_06835; ribonucleoside-diphosphate reductase beta chain: AB656_06840.
8. dUDP <=> dUTP. Reaction R02331. No gene is listed for this step.

[Adenine ribonucleotide degradation, AMP => Urate (module M00958, partly present)]
1. AMP => IMP. Reaction R00181. No gene is listed for this step.
2. IMP => Inosine. IMP + H2O <=> Inosine + Orthophosphate (R01126, EC 3.1.3.5). Catalysed by 5'-nucleotidase: AB656_02490.
3. From the substrate of step 1: AMP => Adenosine. AMP + H2O <=> Adenosine + Orthophosphate (R00183, EC 3.1.3.5). Catalysed by 5'-nucleotidase: AB656_02490.
4. Adenosine => Inosine. Adenosine + H2O <=> Inosine + Ammonia (R01560, EC 3.5.4.4). Catalysed by purine-nucleoside/S-methyl-5'-thioadenosine phosphorylase / adenosine deaminase: AB656_06750.
5. Inosine <=> Hypoxanthine. Inosine + Orthophosphate <=> Hypoxanthine + alpha-D-Ribose 1-phosphate (R01863, EC 2.4.2.1). Catalysed by purine-nucleoside/S-methyl-5'-thioadenosine phosphorylase / adenosine deaminase: AB656_06750.
6. Hypoxanthine => Xanthine. Reaction R01768 or R01769. No gene is listed for this step.
7. Xanthine => Urate. Reaction R02103 or R02107. No gene is listed for this step.

[Adenine ribonucleotide biosynthesis, IMP => ADP,ATP (module M00049, partly present)]
1. IMP => N6-(1,2-Dicarboxyethyl)-AMP. GTP + IMP + L-Aspartate <=> GDP + Orthophosphate + N6-(1,2-Dicarboxyethyl)-AMP (R01135, EC 6.3.4.4). Catalysed by adenylosuccinate synthase: AB656_05570.
2. N6-(1,2-Dicarboxyethyl)-AMP => AMP. N6-(1,2-Dicarboxyethyl)-AMP <=> Fumarate + AMP (R01083, EC 4.3.2.2). Catalysed by adenylosuccinate lyase: AB656_03515.
3. AMP <=> ADP. ATP + AMP <=> 2 ADP (R00127, EC 2.7.4.3). Catalysed by adenylate kinase: AB656_07085.
4. ADP <=> ATP. Reaction R00331. No gene is listed for this step.

[Pyrimidine ribonucleotide biosynthesis, UMP => UDP/UTP,CDP/CTP (module M00052, partly present)]
1. UMP <=> UDP. ATP + UMP <=> ADP + UDP (R00158, EC 2.7.4.22). Catalysed by uridylate kinase: AB656_01995.
2. UDP <=> UTP. Reaction R00156. No gene is listed for this step.
3. UTP => CTP. ATP + UTP + Ammonia <=> ADP + Orthophosphate + CTP (R00571, EC 6.3.4.2). Catalysed by CTP synthase: AB656_01780. Alternatively: ATP + UTP + L-Glutamine + H2O <=> ADP + Orthophosphate + CTP + L-Glutamate (R00573, EC 6.3.4.2). Catalysed by CTP synthase: AB656_01780.
4. CTP <=> CDP. Reaction R00570. No gene is listed for this step.

[Pyrimidine deoxyribonucleotide biosynthesis, UDP => dTTP (module M00938, partly present)]
1. UDP <=> dUDP. Reaction R02018 (AB656_06835, AB656_06840), as in step 7 of module M00053.
2. dUDP <=> dUTP. Reaction R02331. No gene is listed for this step.
3. dUTP => dUMP. dUTP + H2O <=> dUMP + Diphosphate (R02100, EC 3.6.1.23). Catalysed by dUTP diphosphatase: AB656_02735.
4. dUMP => dTMP. dUMP + 5,10-Methylenetetrahydrofolate <=> Dihydrofolate + dTMP (R02101, EC 2.1.1.45). Catalysed by thymidylate synthase: AB656_04395.
5. dTMP => dTDP. Reaction R02094. No gene is listed for this step.
6. dTDP <=> dTTP. Reaction R02093. No gene is listed for this step.

[Guanine ribonucleotide degradation, GMP => Urate (module M00959, partly present)]
1. GMP => Guanosine. GMP + H2O <=> Guanosine + Orthophosphate (R01227, EC 3.1.3.5). Catalysed by 5'-nucleotidase: AB656_02490.
2. Guanosine <=> Guanine. Guanosine + Orthophosphate <=> Guanine + alpha-D-Ribose 1-phosphate (R02147, EC 2.4.2.1). Catalysed by purine-nucleoside/S-methyl-5'-thioadenosine phosphorylase / adenosine deaminase: AB656_06750.
3. Guanine => Xanthine. Reaction R01676. No gene is listed for this step.
4. Xanthine => Urate. Reaction R02103 or R02107. No gene is listed for this step.

[Further reactions]
  Adenine <=> AMP. AMP + Diphosphate <=> Adenine + 5-Phospho-alpha-D-ribose 1-diphosphate (R00190, EC 2.4.2.7). Catalysed by adenine phosphoribosyltransferase: AB656_02185.
  Hypoxanthine => IMP. IMP + Diphosphate <=> Hypoxanthine + 5-Phospho-alpha-D-ribose 1-diphosphate (R01132, EC 2.4.2.8). Catalysed by hypoxanthine phosphoribosyltransferase: AB656_04310.
  GMP => IMP. IMP + Ammonia + NADP+ <=> GMP + NADPH + H+ (R01134, EC 1.7.1.7). Catalysed by GMP reductase: AB656_05065.
  dGTP => Deoxyguanosine. dGTP + H2O <=> Deoxyguanosine + Triphosphate (R01856, EC 3.1.5.1). Catalysed by dGTPase: AB656_03670.
  dGMP => Deoxyguanosine. dGMP + H2O <=> Deoxyguanosine + Orthophosphate (R01968, EC 3.1.3.5). Catalysed by 5'-nucleotidase: AB656_02490.
  Guanine => GMP. GMP + Diphosphate <=> Guanine + 5-Phospho-alpha-D-ribose 1-diphosphate (R01229, EC 2.4.2.22, 2.4.2.8). Catalysed by hypoxanthine phosphoribosyltransferase: AB656_04310; xanthine phosphoribosyltransferase: AB656_01695.
  dGMP <=> dGDP. ATP + dGMP <=> ADP + dGDP (R02090, EC 2.7.4.8). Catalysed by guanylate kinase: AB656_03555.
  Uracil => UMP. UMP + Diphosphate <=> Uracil + 5-Phospho-alpha-D-ribose 1-diphosphate (R00966, EC 2.4.2.9). Catalysed by uracil phosphoribosyltransferase: AB656_05240.
  UMP => Uridine. UMP + H2O <=> Uridine + Orthophosphate (R00963, EC 3.1.3.5). Catalysed by 5'-nucleotidase: AB656_02490.
  Uridine => Uracil. Uridine + H2O <=> Uracil + D-Ribose (R01080, EC 3.2.2.3). Catalysed by inosine/uridine nucleosidase: rihB (AB656_04210).
  CMP => Cytidine. CMP + H2O <=> Cytidine + Orthophosphate (R00511, EC 3.1.3.5). Catalysed by 5'-nucleotidase: AB656_02490.
  dUMP => Deoxyuridine. dUMP + H2O <=> Deoxyuridine + Orthophosphate (R02102, EC 3.1.3.5). Catalysed by 5'-nucleotidase: AB656_02490.
  dCMP => Deoxycytidine. dCMP + H2O <=> Deoxycytidine + Orthophosphate (R01664, EC 3.1.3.5). Catalysed by 5'-nucleotidase: AB656_02490.
  dCTP => dUTP. dCTP + H2O <=> dUTP + Ammonia (R02325, EC 3.5.4.13). Catalysed by dCTP deaminase: AB656_05580.
  dTMP => Thymidine. dTMP + H2O <=> Thymidine + Orthophosphate (R01569, EC 3.1.3.5). Catalysed by 5'-nucleotidase: AB656_02490.
  dTTP => dTMP. dTTP + H2O <=> dTMP + Diphosphate (R11323, EC 3.6.1.-). Catalysed by nucleoside triphosphate pyrophosphatase: AB656_00235.
  Inosine => Hypoxanthine. Inosine + H2O <=> Hypoxanthine + D-Ribose (R01770, EC 3.2.2.2). Catalysed by inosine/uridine nucleosidase: rihB.
  Adenosine <=> Adenine. Adenosine + Orthophosphate <=> Adenine + alpha-D-Ribose 1-phosphate (R01561, EC 2.4.2.1). Catalysed by purine-nucleoside/S-methyl-5'-thioadenosine phosphorylase / adenosine deaminase: AB656_06750.
  Xanthine => Xanthosine 5'-phosphate. Xanthosine 5'-phosphate + Diphosphate <=> Xanthine + 5-Phospho-alpha-D-ribose 1-diphosphate (R02142, EC 2.4.2.22, 2.4.2.8). Catalysed by hypoxanthine phosphoribosyltransferase: AB656_04310; xanthine phosphoribosyltransferase: AB656_01695.
  Xanthosine 5'-phosphate => Xanthosine. Xanthosine 5'-phosphate + H2O <=> Xanthosine + Orthophosphate (R02719, EC 3.1.3.5). Catalysed by 5'-nucleotidase: AB656_02490.
  ATP => dATP. ATP + Formate <=> dATP + CO2 + H2O (R11634, EC 1.1.98.6). Catalysed by ribonucleoside-triphosphate reductase (formate): AB656_04690.
  GTP => dGTP. GTP + Formate <=> dGTP + CO2 + H2O (R11633, EC 1.1.98.6). Catalysed by ribonucleoside-triphosphate reductase (formate): AB656_04690.
  UTP => UMP. UTP + H2O <=> UMP + Diphosphate (R00662, EC 3.6.1.-). Catalysed by nucleoside triphosphate pyrophosphatase: AB656_00235.
  UTP => dUTP. UTP + Formate <=> dUTP + CO2 + H2O (R11635, EC 1.1.98.6). Catalysed by ribonucleoside-triphosphate reductase (formate): AB656_04690.
  CTP => CMP. CTP + H2O <=> CMP + Diphosphate (R00515, EC 3.6.1.-). Catalysed by nucleoside triphosphate pyrophosphatase: AB656_00235.
  CTP => dCTP. CTP + Formate <=> dCTP + CO2 + H2O (R11636, EC 1.1.98.6). Catalysed by ribonucleoside-triphosphate reductase (formate): AB656_04690.
  XTP => Xanthosine 5'-phosphate. XTP + H2O <=> Xanthosine 5'-phosphate + Diphosphate (R02720, EC 3.6.1.66). Catalysed by XTP/dITP diphosphohydrolase: AB656_07405.
  dITP => 2'-Deoxyinosine 5'-phosphate. dITP + H2O <=> 2'-Deoxyinosine 5'-phosphate + Diphosphate (R03531, EC 3.6.1.66). Catalysed by XTP/dITP diphosphohydrolase: AB656_07405.
  2'-Deoxyinosine 5'-phosphate => Deoxyinosine. 2'-Deoxyinosine 5'-phosphate + H2O <=> Deoxyinosine + Orthophosphate (R12958, EC 3.1.3.5). Catalysed by 5'-nucleotidase: AB656_02490.
  dAMP <=> dADP. ATP + dAMP <=> ADP + dADP (R01547, EC 2.7.4.3). Catalysed by adenylate kinase: AB656_07085.
  dAMP => Deoxyadenosine. dAMP + H2O <=> Deoxyadenosine + Orthophosphate (R02088, EC 3.1.3.5). Catalysed by 5'-nucleotidase: AB656_02490.
